Purine metabolism in Clostridium sp. DSM 4029
Subsystem of 1882754.0 (lanl/friendlyNets), a genome-scale metabolic model of Clostridium sp. DSM 4029. It holds 63 reactions and 54 genes.
The model file names no subsystems; reactions are grouped by the subsystem or pathway that their identifiers have in BiGG, VMH, KEGG or MetaCyc, so a group may be only a fragment of its pathway.

- XTP + H2O → XMP + PPi + 2 H+ in the cytosol. XTP pyrophosphohydrolase (EC 3.6.1.-, 3.6.1.19, 3.6.1.66), encoded by WP_268059399.1.
- H2O + ATP + L-Glutamine + XMP → PPi + AMP + L-Glutamate + 3 H+ + GMP in the cytosol. Xanthosine-5'-phosphate:L-glutamine amido-ligase (AMP-forming) (EC 6.3.5.2), encoded by WP_268059680.1 or WP_268059680.1.
- GMP + H2O → Guanosine + Phosphate in the cytosol. Guanosine 5'-monophosphate phosphohydrolase (EC 3.1.3.5), encoded by WP_268061790.1 or WP_268061500.1 or WP_268059544.1 or WP_268062445.1.
- Phosphate + Guanosine ⇌ Guanine + Ribose 1-phosphate in the cytosol. guanosine:phosphate alpha-D-ribosyltransferase (EC 2.4.2.1, 2.4.2.15), encoded by WP_268062486.1 or WP_268062744.1.
- PRPP + Guanine → PPi + H+ + GMP in the cytosol. GMP:diphosphate 5-phospho-alpha-D-ribosyltransferase (EC 2.4.2.22, 2.4.2.7, 2.4.2.8), encoded by WP_268062778.1 or WP_268061019.1.
- ATP + H+ + GMP ⇌ ADP + GDP in the cytosol. ATP:GMP phosphotransferase (EC 2.7.4.8), encoded by WP_268061892.1.
- Phosphate + Deoxyguanosine ⇌ Guanine + deoxyribose-1-phosphate in the cytosol. Deoxyguanosine:orthophosphate ribosyltransferase (EC 2.4.2.1, 2.4.2.4), encoded by WP_268062486.1 or WP_268062744.1.
- H2O + H+ + Guanine → NH3 + XAN in the cytosol. Guanine aminohydrolase (EC 3.5.4.3), encoded by WP_268063109.1 or WP_268059408.1.
- H2O + NAD + HYXN ⇌ XAN + NADH + H+ in the cytosol. hypoxanthine:NAD+ oxidoreductase (EC 1.17.1.4), encoded by WP_268062376.1 or WP_268061703.1 or WP_268061705.1 or WP_268061702.1 or WP_268061706.1 or WP_268061707.1 or WP_268061701.1.
- H2O + NAD + XAN → Urate + NADH + H+ in the cytosol. xanthine:NAD+ oxidoreductase (EC 1.1.1.204, 1.17.1.4), encoded by (WP_268062376.1 or WP_268061703.1 or WP_268061705.1) and (WP_268061702.1 or WP_268061706.1) and (WP_268061707.1 or WP_268061701.1).
- PRPP + XAN → PPi + H+ + XMP in the cytosol. XMP:pyrophosphate phosphoribosyltransferase (EC 2.4.2.22, 2.4.2.8), encoded by WP_268061424.1 or WP_268059407.1.
- H2O + XMP → Xanthosine + Phosphate in the cytosol. Xanthosine 5'-phosphate phosphohydrolase (EC 3.1.3.5), encoded by WP_268061790.1 or WP_268061500.1 or WP_268059544.1 or WP_268062445.1.
- Phosphate + Xanthosine ⇌ XAN + Ribose 1-phosphate in the cytosol. Xanthosine:orthophosphate ribosyltransferase (EC 2.4.2.-, 2.4.2.1), encoded by WP_268062486.1 or WP_268062744.1.
- Phosphate + Inosine ⇌ Ribose 1-phosphate + HYXN in the cytosol. inosine:phosphate alpha-D-ribosyltransferase (EC 2.4.2.1, 2.4.2.15), encoded by WP_268062486.1 or WP_268062744.1.
- PRPP + HYXN → IMP + PPi + H+ in the cytosol. IMP:diphosphate phospho-D-ribosyltransferase (EC 2.4.2.8), encoded by WP_268062778.1 or WP_268061019.1.
- GTP + L-Aspartate + IMP → Phosphate + GDP + 2 H+ + Adenylosuccinate in the cytosol. IMP:L-aspartate ligase (GDP-forming) (EC 6.3.4.4), encoded by WP_268060575.1.
- Adenylosuccinate ⇌ Fumarate + AMP in the cytosol. N6-(1,2-dicarboxyethyl)AMP AMP-lyase (fumarate-forming) (EC 4.3.2.2), encoded by WP_268060652.1 or WP_268060652.1.
- SAICAR ⇌ H+ + Fumarate + AICAR in the cytosol. 1-(5'-Phosphoribosyl)-5-amino-4-(N-succinocarboxamide)-imidazole AMP-lyase (EC 4.3.2.2), encoded by WP_268060652.1.
- AICAR + PPi + H+ ⇌ 5-Amino-4-imidazolecarboxyamide + PRPP in the cytosol. 1-(5'-Phosphoribosyl)-5-amino-4-imidazolecarboxamide:pyrophosphate phosphoribosyltransferase (EC 2.4.2.7), encoded by WP_268060995.1.
- PRPP + Adenine → PPi + AMP + H+ in the cytosol. AMP:diphosphate phospho-D-ribosyltransferase (EC 2.4.2.7, 2.4.2.8), encoded by WP_268060995.1.
- H2O + L-Glutamine + PRPP → 5-Phosphoribosylamine + PPi + L-Glutamate + H+ in the cytosol. 5-phosphoribosylamine:diphosphate phospho-alpha-D-ribosyltransferase (glutamate-amidating) (EC 2.4.2.14), encoded by WP_268062451.1 or WP_268062918.1.
- ATP + Glycine + 5-Phosphoribosylamine → ADP + Phosphate + H+ + GAR in the cytosol. 5-Phospho-D-ribosylamine:glycine ligase (ADP-forming) (EC 6.3.4.13), encoded by WP_268062921.1.
- 10-Formyltetrahydrofolate + GAR ⇌ H+ + Tetrahydrofolate + N-Formyl-GAR in the cytosol. 10-Formyltetrahydrofolate:5'-phosphoribosylglycinamide formyltransferase (EC 2.1.2.2), encoded by WP_268062920.1 or WP_268061997.1.
- 10-Formyltetrahydrofolate + AICAR ⇌ Tetrahydrofolate + FAICAR in the cytosol. 10-Formyltetrahydrofolate:5'-phosphoribosyl-5-amino-4-imidazolecarboxamide formyltransferase (EC 2.1.2.3), encoded by WP_268062929.1.
- H2O + IMP ⇌ FAICAR in the cytosol. IMP 1,2-hydrolase (decyclizing) (EC 2.1.2.3, 3.5.4.10), encoded by WP_268062929.1.
- H2O + ATP + L-Glutamine + N-Formyl-GAR → ADP + Phosphate + L-Glutamate + H+ + 5'-Phosphoribosylformylglycinamidine in the cytosol. 5'-Phosphoribosylformylglycinamide:L-glutamine amido-ligase (ADP-forming) (EC 6.3.5.3), encoded by WP_268062922.1 and WP_268062922.1.
- 5'-Phosphoribosylformylglycinamidine + ATP → AIR + ADP + Phosphate + H+ in the cytosol. 2-(Formamido)-N1-(5-phosphoribosyl)acetamidine cyclo-ligase (ADP-forming) (EC 6.3.3.1), encoded by WP_268062919.1.
- H2O + IMP → Phosphate + Inosine in the cytosol. Inosine 5'-monophosphate phosphohydrolase (EC 3.1.3.5, 3.1.3.99), encoded by WP_268061790.1 or WP_268061500.1 or WP_268059544.1 or WP_268062445.1.
- H2O + NAD + IMP ⇌ NADH + H+ + XMP in the cytosol. IMP:NAD+ oxidoreductase (EC 1.1.1.205), encoded by WP_268059373.1.
- Deoxyinosine + Phosphate ⇌ HYXN + deoxyribose-1-phosphate in the cytosol. Deoxyinosine:orthophosphate ribosyltransferase (EC 2.4.2.1, 2.4.2.4), encoded by WP_268062486.1 or WP_268062744.1.
- Deoxyadenosine + Phosphate ⇌ Adenine + deoxyribose-1-phosphate in the cytosol. Deoxyadenosine:orthophosphate ribosyltransferase (EC 2.4.2.1), encoded by WP_268062486.1 or WP_268062744.1.
- H2O + H+ + Adenine → NH3 + HYXN in the cytosol. Adenine aminohydrolase (EC 3.5.4.2), encoded by WP_268061697.1 or WP_268060973.1.
- Phosphate + Adenosine ⇌ Adenine + Ribose 1-phosphate in the cytosol. Adenosine:phosphate alpha-D-ribosyltransferase (EC 2.4.2.1), encoded by WP_268062486.1 or WP_268062744.1.
- Guanosine 3',5'-bis(diphosphate) + H2O → GDP + PPi in the cytosol. guanosine-3',5'-bis(diphosphate) 3'-diphosphohydrolase (EC 3.1.7.2), encoded by WP_268060994.1.
- ITP + H2O → PPi + 2 H+ + IMP in the cytosol. Inosine 5'-triphosphate pyrophosphohydrolase (EC 3.6.1.-, 3.6.1.19, 3.6.1.8), encoded by WP_268059399.1.
- ATP + AMP + H+ ⇌ 2 ADP in the cytosol. ATP:AMP phosphotransferase (EC 2.7.4.3), encoded by WP_268059750.1.
- GTP + trdrd → H2O + dGTP + trdox in the cytosol. 2'-Deoxyguanosine 5'-triphosphate:oxydized-thioredoxin 2'-oxidoreductase (EC 1.17.4.2), encoded by WP_268061611.1.
- dGTP + Pyruvate ⇌ dGDP + Phosphoenolpyruvate + H+ in the cytosol. dGTP:pyruvate 2-O-phosphotransferase (EC 2.7.1.40), encoded by WP_268060034.1.
- Pyruvate + dATP ⇌ Phosphoenolpyruvate + H+ + dADP in the cytosol. dATP:pyruvate 2-O-phosphotransferase (EC 2.7.1.40), encoded by WP_268060034.1.
- dAMP + ATP + H+ ⇌ ADP + dADP in the cytosol. ATP:dAMP phosphotransferase (EC 2.7.4.11, 2.7.4.3), encoded by WP_268059750.1.
- ATP + H+ + dGMP ⇌ ADP + dGDP in the cytosol. ATP:(d)GMP phosphotransferase (EC 2.7.4.12, 2.7.4.8), encoded by WP_268061892.1.
- H2O + dGTP → PPi + 2 H+ + dGMP in the cytosol. 2'-Deoxyguanosine 5'-triphosphate diphosphohydrolase (EC 3.6.1.-, 3.6.1.19), encoded by WP_268062769.1.
- dGMP + H2O → Deoxyguanosine + Phosphate in the cytosol. 2'-Deoxyguanosine 5'-monophosphate phosphohydrolase (EC 3.1.3.5), encoded by WP_268061790.1 or WP_268061500.1 or WP_268059544.1 or WP_268062445.1.
- H2O + AMP → Adenosine + Phosphate in the cytosol. Adenosine 5'-monophosphate phosphohydrolase (EC 3.1.3.5), encoded by WP_268061790.1 or WP_268061500.1 or WP_268059544.1 or WP_268062445.1.
- H2O + H+ + Adenosine → NH3 + Inosine in the cytosol. Adenosine aminohydrolase (EC 3.5.4.4), encoded by WP_268059518.1.
- 5-phosphoribosyl-5-carboxyaminoimidazole ⇌ 5'-Phosphoribosyl-4-carboxy-5-aminoimidazole in the cytosol. 5-carboxyamino-1-(5-phospho-D-ribosyl)imidazole carboxymutase (EC 5.4.99.18), encoded by WP_268062916.1.
- 5'-Phosphoribosyl-4-carboxy-5-aminoimidazole + ATP + L-Aspartate → SAICAR + ADP + Phosphate + H+ in the cytosol. 1-(5-Phosphoribosyl)-5-amino-4-carboxyimidazole:L-aspartate ligase (ADP-forming) (EC 6.3.2.6), encoded by WP_268062917.1.
- ADPribose + H2O → AMP + 2 H+ + ribose-5-phosphate in the cytosol. ADPribose ribophosphohydrolase (EC 3.6.1.-, 3.6.1.13, 3.6.1.21), encoded by WP_268059365.1 or WP_268062412.1.
- ADP + trdrd → H2O + dADP + trdox in the cytosol. 2'-Deoxyadenosine 5'-diphosphate:oxidized-thioredoxin 2'-oxidoreductase (EC 1.17.4.1), encoded by WP_268062341.1 or WP_268062340.1.
- Pyruvate + GTP → GDP + Phosphoenolpyruvate + H+ in the cytosol. GTP:pyruvate 2-O-phosphotransferase (EC 2.7.1.40), encoded by WP_268060034.1.
- ATP + GTP → Guanosine 5'-triphosphate,3'-diphosphate + AMP + 2 H+ in the cytosol. ATP:GTP 3'-diphosphotransferase (EC 2.7.6.5), encoded by WP_268060994.1 or WP_268061348.1.
- ATP → cAMP + PPi + H+ in the cytosol. ATP diphosphate-lyase (cyclizing; 3',5'-cyclic-AMP-forming) (EC 4.6.1.1), encoded by WP_268061353.1.
- H2O + GTP → Phosphate + GDP + H+ in the cytosol. GTP phosphohydrolase (vesicle-releasing) (EC 3.6.1.15, 3.6.1.5, 3.6.5.1), encoded by WP_268061903.1.
- H2O + dAMP → Phosphate + Deoxyadenosine in the cytosol. 2'-Deoxyadenosine 5'-monophosphate phosphohydrolase (EC 3.1.3.5), encoded by WP_268061790.1 or WP_268061500.1 or WP_268059544.1 or WP_268062445.1.
- H2O + H+ + Deoxyadenosine → NH3 + Deoxyinosine in the cytosol. Deoxyadenosine aminohydrolase (EC 3.5.4.4), encoded by WP_268059518.1.
- H2O + GTP → PPi + 2 H+ + GMP in the cytosol. GTP diphosphohydrolase (diphosphate-forming) (EC 3.6.1.19, 3.6.1.8), encoded by WP_268062769.1.
- GDP + trdrd → H2O + dGDP + trdox in the cytosol. 2'-Deoxyguanosine 5'-diphosphate:oxidized-thioredoxin 2'-oxidoreductase (EC 1.17.4.1), encoded by WP_268062341.1 or WP_268062340.1 or WP_268061840.1 or WP_268059776.1.
- ATP + CO2 + NH3 ⇌ ADP + 2 H+ + Carbamoylphosphate in the cytosol. ATP:carbamate phosphotransferase (EC 2.7.2.2), encoded by WP_268061136.1.
- H2O + ATP → PPi + AMP + 2 H+ in the cytosol. ATP diphosphohydrolase (diphosphate-forming) (EC 3.6.1.8), encoded by WP_268062769.1.
- dITP + H2O → dIMP + PPi + 2 H+ in the cytosol. 2'-Deoxyinosine-5'-triphosphate pyrophosphohydrolase (EC 3.6.1.-, 3.6.1.19), encoded by WP_268059399.1.
- ATP + trdrd → H2O + dATP + trdox in the cytosol. 2'-Deoxyadenosine 5'-triphosphate:oxydized-thioredoxin 2'-oxidoreductase (EC 1.17.4.2), encoded by WP_268061611.1.
- 5-Hydroxy-2-oxo-4-ureido-2,5-dihydro-1H-imidazole-5-carboxylate → (R)-Allantoin + CO2 in the cytosol. rxn04457, no gene assigned.
- ATP + GDP → ADP + GTP in the cytosol. ATP:GDP phosphotransferase (EC 2.7.4.6), no gene assigned.